One subsystem of AGORA2 Escherichia coli P0305260 9, a genome-scale metabolic model of Escherichia coli P0305260 9, version 2.01: 25 reactions and 37 genes.

1. aconitase (half-reaction A, Citrate hydro-lyase), EC 4.2.1.3
   Citrate ⇌ cis-Aconitate + H2O  (cytosol)
   Genes: ECP03052609_RS00540 or (ECP03052609_RS07580 and ECP03052609_RS07580)
   MetaNetX MNXR443

2. aconitase (half-reaction B, Isocitrate hydro-lyase), EC 4.2.1.3
   cis-Aconitate + H2O ⇌ Isocitrate  (cytosol)
   Genes: ECP03052609_RS00540 or (ECP03052609_RS07580 and ECP03052609_RS07580)
   MetaNetX MNXR30609

3. isocitrate dehydrogenase NAD irreversible
   Isocitrate + NAD+ → 2-Oxoglutarate + CO2 + NADH  (cytosol)

4. 2-oxoglutarate dehydrogenase, EC 1.2.4.2
   2-Oxoglutarate + H+ + Thiamine diphosphate → 3-Carboxy-1-hydroxypropyl-ThPP + CO2  (cytosol)
   Genes: 1116083.3.102_13.peg or 1116083.3.732_11.peg or 1116083.3.733_12.peg
   MetaNetX MNXR70375

5. 3-Carboxy-1-hydroxypropyl-ThPP:lipoamide, EC 1.2.4.2
   3-Carboxy-1-hydroxypropyl-ThPP + lipoamide ⇌ S-Succinyldihydrolipoamide + Thiamine diphosphate  (cytosol)
   Genes: 1116083.3.102_13.peg or 1116083.3.732_11.peg or 1116083.3.733_12.peg
   MetaNetX MNXR79613

6. Isocitrate Dehydrogenase (NADP), EC 1.1.1.42
   Isocitrate + NADP+ → 2-Oxoglutarate + CO2 + NADPH  (cytosol)
   Genes: 1116083.3.1330_7.peg

7. Isocitrate lyase, EC 4.1.3.1
   Isocitrate → glyoxylate + Succinate  (cytosol)
   Genes: 1116083.3.4245_41.peg or 1116083.3.4772_41.peg
   MetaNetX MNXR31733

8. succinate dehydrogenase
   FAD + Succinate → FADH2 + Fumarate  (cytosol)

9. fumarate reductase, EC 1.3.99.1
   Fumarate + Menaquinol 8 → Menaquinone 8 + Succinate  (cytosol)
   Genes: 1116083.3.4414_26.peg or 1116083.3.4415_24.peg or 1116083.3.4417_22.peg
   MetaNetX MNXR26704

10. Malate dehydrogenase (menaquinone 8 as acceptor), EC 1.1.5.4
   L-malate + Menaquinone 8 → Menaquinol 8 + Oxaloacetate  (cytosol)
   Genes: 1116083.3.2345_40.peg
   MetaNetX MNXR26688

11. Malate Dehydrogenase, EC 1.1.1.299, 1.1.1.37
   L-malate + NAD+ ⇌ H+ + NADH + Oxaloacetate  (cytosol)
   Genes: 1116083.3.3408_38.peg or 1116083.3.925_38.peg
   Rhea 21435; KEGG R00342; MetaNetX MNXR101439

12. Oxaloacetate synthase, reversible, EC 2.3.3.1, 2.3.3.3, 4.1.3.7
   Citrate + CoA + H+ ⇌ Acetyl-CoA + H2O + Oxaloacetate  (cytosol)
   Genes: 1116083.3.726.peg
   MetaNetX MNXR1298

13. phosphoenolpyruvate carboxykinase, EC 4.1.1.49
   ATP + Oxaloacetate → ADP + CO2 + Phosphoenolpyruvate  (cytosol)

14. succinate dehydrogenase (irreversible) (menaquinone8)
   Menaquinone 8 + Succinate → Fumarate + Menaquinol 8  (cytosol)
   Genes: 1116083.3.4467_27.peg or 1116083.3.728_29.peg or 1116083.3.729_33.peg

15. fumarate reductase, EC 1.3.99.1
   2-Demethylmenaquinol 8 + Fumarate → 2-Demethylmenaquinone 8 + Succinate  (cytosol)
   Genes: 1116083.3.4414_26.peg or 1116083.3.4415_24.peg or 1116083.3.4417_22.peg
   MetaNetX MNXR69006

16. succinate dehydrogenase (irreversible), EC 1.3.5.2
   Ubiquinone-8 + Succinate → Fumarate + Ubiquinol-8  (cytosol)
   Genes: 1116083.3.4467_27.peg or 1116083.3.728_29.peg or 1116083.3.729_33.peg
   MetaNetX MNXR69008

17. fumarate reductase, EC 1.3.99.1
   Fumarate + Ubiquinol-8 → Ubiquinone-8 + Succinate  (cytosol)

18. succinyl-CoA synthetase (ADP-forming), EC 6.2.1.5
   ATP + CoA + Succinate ⇌ ADP + phosphate + Succinyl-CoA  (cytosol)
   Genes: 1116083.3.734_21.peg or 1116083.3.735_20.peg
   MetaNetX MNXR4958

19. succinyl-CoA:enzyme N6-(dihydrolipoyl)lysine S-succinyltransferase, irreversible
   dihydrolipoamide + Succinyl-CoA → S-Succinyldihydrolipoamide + CoA  (cytosol)
   Genes: 1116083.3.102_13.peg or 1116083.3.732_11.peg or 1116083.3.733_12.peg

20. Fumarase, EC 4.2.1.2
   Fumarate + H2O ⇌ L-malate  (cytosol)
   Genes: 1116083.3.1745_36.peg or 1116083.3.1746_34.peg or 1116083.3.4382_35.peg or 1116083.3.4400_36.peg
   Rhea 12463; KEGG R01082; MetaNetX MNXR99705

21. (S)-Malate:FAD oxidoreductase, irreversible
   FAD + L-malate → FADH2 + Oxaloacetate  (cytosol)
   Genes: ECP03052609_RS12135

22. Malate dehydrogenase (ubiquinone 8 as acceptor), EC 1.1.5.4
   L-malate + Ubiquinone-8 → Oxaloacetate + Ubiquinol-8  (cytosol)
   Genes: 1116083.3.2345_40.peg
   MetaNetX MNXR69427

23. malic enzyme (NAD), EC 1.1.1.38
   L-malate + NAD+ → CO2 + NADH + Pyruvate  (cytosol)
   Genes: ECP03052609_RS24015 or ECP03052609_RS08360
   MetaNetX MNXR3470

24. Citrate Lyase, EC 4.1.3.6
   Citrate → Acetate + Oxaloacetate  (cytosol)
   Genes: ECP03052609_RS03220 or ECP03052609_RS03215 or ECP03052609_RS03225
   Rhea 10763; KEGG R00362; MetaNetX MNXR96731

25. succinate dehyrdogenase, EC 1.3.99.1
   FADH2 + Ubiquinone-8 ⇌ FAD + Ubiquinol-8  (cytosol)
   Genes: ((ECP03052609_RS22735 or ECP03052609_RS03710 or ECP03052609_RS22465) and (ECP03052609_RS22460 or ECP03052609_RS03715)) or ECP03052609_RS03700 or ECP03052609_RS03705
   MetaNetX MNXR84240

Genes: 1116083.3.102_13.peg, 1116083.3.732_11.peg, 1116083.3.733_12.peg, ECP03052609_RS00540, ECP03052609_RS07580, ECP03052609_RS03220, ECP03052609_RS03215, ECP03052609_RS03225, 1116083.3.4414_26.peg, 1116083.3.4415_24.peg, 1116083.3.4417_22.peg, 1116083.3.1745_36.peg, 1116083.3.1746_34.peg, 1116083.3.4382_35.peg, 1116083.3.4400_36.peg, 1116083.3.1330_7.peg, 1116083.3.4245_41.peg, 1116083.3.4772_41.peg, ECP03052609_RS12135, 1116083.3.3408_38.peg, 1116083.3.925_38.peg, 1116083.3.2345_40.peg, ECP03052609_RS24015, ECP03052609_RS08360, 1116083.3.726.peg, ECP03052609_RS22735, ECP03052609_RS03710, ECP03052609_RS22465, ECP03052609_RS22460, ECP03052609_RS03715, ECP03052609_RS03700, ECP03052609_RS03705, 1116083.3.4467_27.peg, 1116083.3.728_29.peg, 1116083.3.729_33.peg, 1116083.3.734_21.peg, 1116083.3.735_20.peg

Subsystem: Citric acid cycle